Cardiolipin Biosynthesis CL(14:0(3-OH)/18:1(9Z)/14:0(3-OH)/18:1(9Z)) (SMP0668895)

Organism: Escherichia coli (strain SMS-3-5 / SECEC)
Category: Metabolite Pathway / Metabolic
Propagated by homology from SMP0631214

Summary:
Phospholipids are membrane components in E. coli. The major phospholipids of E. coli are phosphatidylethanolamine, phosphatidylglycerol, and cardiolipin. All phospholipids contain sn-glycerol-3-phosphate esterified with fatty acids at the sn-1 and sn-2 positions. The reaction starts from a glycerone phosphate (dihydroxyacetone phosphate) produced in glycolysis. The glycerone phosphate is transformed into an sn-glycerol 3-phosphate (glycerol 3 phosphate) by NADPH-driven glycerol-3-phosphate dehydrogenase. sn-Glycerol 3-phosphate is transformed to a 1-acyl-sn-glycerol 3-phosphate (lysophosphatidic acid). This can be achieved by an sn-glycerol-3-phosphate acyltransferase that interacts either with a long-chain acyl-CoA or with an acyl-[acp]. The 1-acyl-sn-glycerol 3-phosphate is transformed into a 1,2-diacyl-sn-glycerol 3-phosphate (phosphatidic acid) through a 1-acylglycerol-3-phosphate O-acyltransferase. This compound is then converted into a CPD-diacylglycerol through a CTP phosphatidate cytididyltransferase. CPD-diacylglycerol can be transformed either into an L-1-phosphatidylserine or an L-1-phosphatidylglycerol-phosphate through a phosphatidylserine synthase or a phosphatidylglycerophosphate synthase, respectively. The L-1-phosphatidylserine transforms into L-1-phosphatidylethanolamine through a phosphatidylserine decarboxylase. On the other hand, L-1-phosphatidylglycerol-phosphate gets transformed into an L-1-phosphatidyl-glycerol through a phosphatidylglycerophosphatase. These 2 products combine to produce a cardiolipin and an ethanolamine. The L-1 phosphatidyl-glycerol can also interact with cardiolipin synthase resulting in a glycerol and a cardiolipin.

References:
PMID 18708504